Glutamate metabolism in an organism or community that the file does not name
Subsystem of SRR9222138.asm1 (Gibbons-Lab/2021_microbiome_course_data), a genome-scale metabolic model of an organism or community that the file does not name. It holds 8 reactions and 15 genes.
The model file names no subsystems; reactions are grouped by the subsystem or pathway that their identifiers have in BiGG, VMH, KEGG or MetaCyc, so a group may be only a fragment of its pathway.

- L-Glutamine + H2O -> L-Glutamate + Ammonium in the periplasm. Glutaminase (EC 1.4.1.13, 1.4.7.1, 3.5.1.2, 3.5.1.38, 4.3.3.6, 6.3.4.2, 6.3.5.2, 6.3.5.4, 6.3.5.5), encoded by k141_76_105. Rhea 15889, 15890; KEGG R00256; MetaNetX MNXR100030.
- ATP + L-Glutamate + Ammonium -> ADP + L-Glutamine + H+ + Phosphate in the cytosol. Glutamine synthetase (EC 6.3.1.2), encoded by k141_108_15. Rhea 16169, 16170; KEGG R00253; MetaNetX MNXR100024.
- L-Glutamine + H2O -> L-Glutamate + Ammonium in the cytosol. Glutaminase (EC 1.4.1.13, 1.4.7.1, 3.5.1.2, 3.5.1.38, 4.3.3.6, 6.3.4.2, 6.3.5.2, 6.3.5.4, 6.3.5.5), encoded by k141_105_165 or k141_111_80 or k141_139_17 or k141_32_35 or k141_32_36 or k141_34_21. Rhea 15889, 15890; KEGG R00256; MetaNetX MNXR100030.
- L-Glutamate + H+ -> 4-Aminobutanoate + CO2 in the cytosol. Glutamate Decarboxylase (EC 4.1.1.15), encoded by k141_139_76 or k141_34_20. Rhea 17785, 17786; KEGG R00261; MetaNetX MNXR95942.
- L-Glutamate + H2O + NAD+ <-> 2-Oxoglutarate + H+ + NADH + Ammonium in the cytosol. Glutamate dehydrogenase  NAD (EC 1.4.1.2, 1.4.1.3, 1.4.1.4), encoded by k141_105_42. Rhea 15133, 15134; KEGG R00243; MetaNetX MNXR100085.
- L-Glutamate + H2O + NADP+ <-> 2-Oxoglutarate + H+ + NADPH + Ammonium in the cytosol. Glutamate dehydrogenase (NADP) (EC 1.4.1.13, 1.4.1.3, 1.4.1.4), encoded by k141_105_37 or k141_105_42 or (k141_105_165 and k141_124_33). Rhea 11612, 11613; KEGG R00248; MetaNetX MNXR100086.
- 2-Oxoglutarate + L-Glutamine + H+ + NADH -> 2 L-Glutamate + NAD+ in the cytosol. Glutamate synthase  NADH2 (EC 1.4.1.14), encoded by k141_105_165 or k141_124_33 or k141_129_130 or (k141_124_32 and k141_124_33). Rhea 13753, 13754; KEGG R00093; MetaNetX MNXR100289.
- 2-Oxoglutarate + L-Glutamine + H+ + NADPH -> 2 L-Glutamate + NADP+ in the cytosol. Glutamate synthase (NADPH) (EC 1.4.1.13), encoded by k141_105_165 or k141_124_33 or k141_129_130 or (k141_105_165 and k141_124_33) or (k141_124_32 and k141_124_33). Rhea 15501, 15502; KEGG R00114; MetaNetX MNXR100291.